Transport in an organism or community that the file does not name (part 1 of 2)
Subsystem of SRR9221975.asm1 (Gibbons-Lab/2021_microbiome_course_data), a genome-scale metabolic model of an organism or community that the file does not name. It holds 182 reactions and 160 genes.
The model file names no subsystems; reactions are grouped by the subsystem or pathway that their identifiers have in BiGG, VMH, KEGG or MetaCyc, so a group may be only a fragment of its pathway.

- 2 Hydroxymethyl phenol [extracellular space] + H+ [extracellular space] <-> 2 Hydroxymethyl phenol [cytosol] + H+ [cytosol]. 2  hydroxymethyl phenol transport inout via proton symport, no gene assigned.
- 2-Oxobutanoate [extracellular space] <-> 2-Oxobutanoate [cytosol]. 2-Oxobutanoate transport (transport mechanism unknown - evidence from biolog data), no gene assigned.
- 2-Phosphoglycolate [extracellular space] + H+ [extracellular space] <-> 2-Phosphoglycolate [cytosol] + H+ [cytosol]. 2 Phosphoglycolate transport inout via proton symport, no gene assigned.
- 3 CMP [extracellular space] + H+ [extracellular space] -> 3 CMP [cytosol] + H+ [cytosol]. 3  CMP transport in via proton symport, no gene assigned.
- 3 methylbutanoic acid [cytosol] + H+ [cytosol] <-> 3 methylbutanoic acid [extracellular space] + H+ [extracellular space]. 3 methylbutanoic acid transport H symport, no gene assigned.
- 3 UMP [extracellular space] + H+ [extracellular space] -> 3 UMP [cytosol] + H+ [cytosol]. 3  UMP transport in via proton symport, no gene assigned.
- 4-Hydroxy-benzyl alcohol [extracellular space] <-> 4-Hydroxy-benzyl alcohol [cytosol]. MNXR68734, no gene assigned.
- Trans 4 Hydroxy L proline [extracellular space] <-> Trans 4 Hydroxy L proline [cytosol]. Trans-4-Hydroxy-L-proline transport (transport mechanism unknown - evidence from biolog data), no gene assigned.
- Acetoacetate [extracellular space] <-> Acetoacetate [cytosol]. Acetoacetate transport (transport mechanism unknown - evidence from biolog data), no gene assigned.
- N-Acetyl-D-glucosamine [extracellular space] + Phosphoenolpyruvate [cytosol] -> N-Acetyl-D-glucosamine 6-phosphate [cytosol] + Pyruvate [cytosol]. N-Acetyl-D-glucosamine transport via PEP:Pyr PTS, encoded by k79_152_113 or (k79_87_8 and k79_87_9) or (k79_132_88 and k79_87_8 and k79_87_9) or (k79_132_88 and k79_87_11 and k79_87_8 and k79_87_9).
- D-Galactose [extracellular space] + Phosphoenolpyruvate [cytosol] <-> D-Galactose 6-phosphate [cytosol] + Pyruvate [cytosol]. Galactose transport via PTS, encoded by k79_146_2 and k79_146_5 and k79_87_8 and k79_87_9.
- Lactose [extracellular space] + Phosphoenolpyruvate [cytosol] <-> Lactose-6-phosphate [cytosol] + Pyruvate [cytosol]. Lactose transport via PEP:Pyr PTS, encoded by k79_146_2 and k79_146_5.
- Adenosine [extracellular space] + H+ [extracellular space] -> Adenosine [cytosol] + H+ [cytosol]. Adenosine transport in via proton symport, encoded by k79_132_52.
- L-Alanine [extracellular space] + ATP [cytosol] + H2O [cytosol] -> ADP [cytosol] + L-Alanine [cytosol] + H+ [cytosol] + Phosphate [cytosol]. L-alanine transport via ABC system, encoded by k79_119_6 or k79_132_31 or k79_135_10 or k79_5_9 or (k79_56_26 and k79_61_20).
- Arbutin [extracellular space] + Phosphoenolpyruvate [cytosol] -> Arbutin 6-phosphate [cytosol] + Pyruvate [cytosol]. Arbutin transport via PEPPyr PTS, encoded by (k79_87_10 and k79_87_8) or (k79_87_8 and k79_87_9) or (k79_152_113 and k79_87_8 and k79_87_9).
- L-Arabinose [extracellular space] + ATP [cytosol] + H2O [cytosol] -> ADP [cytosol] + L-Arabinose [cytosol] + H+ [cytosol] + Phosphate [cytosol]. L-arabinose transport via ABC system (EC 3.6.3.17), encoded by k79_155_85 and k79_88_48.
- L-Arabinose [extracellular space] + H+ [extracellular space] -> L-Arabinose [cytosol] + H+ [cytosol]. L-arabinose transport via proton symport, encoded by k79_71_44 or k79_88_53.
- L-Ascorbate [extracellular space] + Phosphoenolpyruvate [cytosol] -> L-ascorbate-6-phosphate [cytosol] + Pyruvate [cytosol]. L-ascorbate transport via PEP:Pyr PTS, encoded by k79_87_8 and k79_87_9 and k79_98_83.
- L-Aspartate [extracellular space] + ATP [cytosol] + H2O [cytosol] -> ADP [cytosol] + L-Aspartate [cytosol] + H+ [cytosol] + Phosphate [cytosol]. L-aspartate transport via ABC system (EC 3.6.3.21), encoded by k79_119_6 or k79_132_31 or k79_135_10 or k79_5_9 or (k79_119_5 and k79_119_6) or (k79_135_11 and k79_156_26 and k79_76_31).
- L-Aspartate [extracellular space] + H+ [extracellular space] -> L-Aspartate [cytosol] + H+ [cytosol]. L aspartate reversible transport via proton symport, encoded by k79_146_61 or k79_92_44.
- ATP [cytosol] + Biotin [extracellular space] + H2O [cytosol] -> ADP [cytosol] + Biotin [cytosol] + H+ [cytosol] + Phosphate [cytosol]. Biotin ABC transporter, encoded by k79_43_57 and k79_64_4 and k79_64_5 and k79_64_6.
- ATP [cytosol] + Calcium [cytosol] + H2O [cytosol] -> ADP [cytosol] + Calcium [extracellular space] + H+ [cytosol] + Phosphate [cytosol]. Calcium efflux  via ABC system (EC 3.6.3.8), encoded by k79_123_9 or k79_155_88.
- Calcium [cytosol] + H+ [extracellular space] -> Calcium [extracellular space] + H+ [cytosol]. Calcium transport inout via proton antiporter, encoded by k79_146_46.
- ATP [cytosol] + Cadmium [cytosol] + H2O [cytosol] -> ADP [cytosol] + Cadmium [extracellular space] + H+ [cytosol] + Phosphate [cytosol]. Cadmium transport out via ABC system (EC 3.6.3.3, 3.6.3.46), encoded by k79_152_127 or k79_71_68.
- ATP [cytosol] + Cellobiose [extracellular space] + H2O [cytosol] -> ADP [cytosol] + Cellobiose [cytosol] + H+ [cytosol] + Phosphate [cytosol]. Cellobiose transport via ATP transporter, encoded by k79_17_45.
- ATP [cytosol] + Choline sulfate [extracellular space] + H2O [cytosol] -> ADP [cytosol] + Choline sulfate [cytosol] + H+ [cytosol] + Phosphate [cytosol]. Choline sulfate transport in via ABC system, encoded by k79_33_33 or k79_71_41.
- Coenzyme A [extracellular space] <-> Coenzyme A [cytosol]. COAt, no gene assigned.
- ATP [cytosol] + L-Carnitine [extracellular space] + H2O [cytosol] -> ADP [cytosol] + L-Carnitine [cytosol] + H+ [cytosol] + Phosphate [cytosol]. L-carnitine transport via ABC system, encoded by k79_33_33 or k79_71_41.
- ATP [cytosol] + L-Cysteine [extracellular space] + H2O [cytosol] -> ADP [cytosol] + L-Cysteine [cytosol] + H+ [cytosol] + Phosphate [cytosol]. L-cysteine transport via ABC system (EC 3.6.3.21), encoded by k79_119_6 or k79_132_31 or k79_135_10 or k79_5_9 or (k79_135_10 and k79_5_9).
- Cytidine [extracellular space] + H+ [extracellular space] -> Cytidine [cytosol] + H+ [cytosol]. Cytidine transport in via proton symport, encoded by k79_132_52.
- Chloride [extracellular space] <-> Chloride [cytosol]. Major Facilitator(MFS) TCDB:2.A.1.14.6, encoded by k79_98_57.
- D-Alanine [extracellular space] + H+ [extracellular space] -> D-Alanine [cytosol] + H+ [cytosol]. D-alanine transport via proton symport, encoded by k79_145_14 or k79_92_49.
- Dodecanoate (n-C12:0) [periplasm] + H+ [periplasm] -> Dodecanoate (n-C12:0) [cytosol] + H+ [cytosol]. Dodecanoate transport via proton symport, no gene assigned.
- Dextrin [extracellular space] + H+ [extracellular space] -> Dextrin [cytosol] + H+ [cytosol]. Dextrin transport in via proton symport, no gene assigned.
- Diacetyl [cytosol] <-> Diacetyl [extracellular space]. Diacetyl diffusion, no gene assigned.
- Ala L asp L [extracellular space] + ATP [cytosol] + H2O [cytosol] -> ADP [cytosol] + Ala L asp L [cytosol] + H+ [cytosol] + Phosphate [cytosol]. Dipeptide transport via ABC system  ala asp, encoded by k79_64_21 and k79_64_22 and k79_64_23 and k79_98_9.
- ATP [cytosol] + Gly glu L [extracellular space] + H2O [cytosol] -> ADP [cytosol] + Gly glu L [cytosol] + H+ [cytosol] + Phosphate [cytosol]. Dipeptide transport via ABC system  gly glu, encoded by k79_64_21 and k79_64_22 and k79_64_23 and k79_98_9.
- ATP [cytosol] + H2O [cytosol] + Met L ala L C8H16N2O3S [extracellular space] -> ADP [cytosol] + H+ [cytosol] + Met L ala L C8H16N2O3S [cytosol] + Phosphate [cytosol]. Dipeptide transport via ABC system  met ala, encoded by k79_64_21 and k79_64_22 and k79_64_23 and k79_98_9.
- ATP [cytosol] + Gly asp L [extracellular space] + H2O [cytosol] -> ADP [cytosol] + Gly asp L [cytosol] + H+ [cytosol] + Phosphate [cytosol]. Dipeptide transport via ABC system  gly asp, encoded by k79_64_21 and k79_64_22 and k79_64_23 and k79_98_9.
- ATP [cytosol] + Gly pro L C7H12N2O3 [extracellular space] + H2O [cytosol] -> ADP [cytosol] + Gly pro L C7H12N2O3 [cytosol] + H+ [cytosol] + Phosphate [cytosol]. Dipeptide transport via ABC system  gly pro L, encoded by k79_64_21 and k79_64_22 and k79_64_23 and k79_98_9.
- ATP [cytosol] + Cys Gly [extracellular space] + H2O [cytosol] -> ADP [cytosol] + Cys Gly [cytosol] + H+ [cytosol] + Phosphate [cytosol]. Dipeptide transport via ABC system  cgly, encoded by k79_64_21 and k79_64_22 and k79_64_23 and k79_98_9.
- Ala L glu L [extracellular space] + ATP [cytosol] + H2O [cytosol] -> ADP [cytosol] + Ala L glu L [cytosol] + H+ [cytosol] + Phosphate [cytosol]. Dipeptide transport via ABC system  ala glu, encoded by k79_64_21 and k79_64_22 and k79_64_23 and k79_98_9.
- ATP [cytosol] + Gly asn L [extracellular space] + H2O [cytosol] -> ADP [cytosol] + Gly asn L [cytosol] + H+ [cytosol] + Phosphate [cytosol]. Dipeptide transport via ABC system  gly asn, encoded by k79_64_21 and k79_64_22 and k79_64_23 and k79_98_9.
- 5'-deoxyribose [cytosol] -> 5'-deoxyribose [extracellular space]. 5-Deoxy-D-ribose transport by diffusion, no gene assigned.
- H+ [extracellular space] + D-Serine [extracellular space] -> H+ [cytosol] + D-Serine [cytosol]. D-serine transport via proton symport, encoded by k79_92_49.
- 1-deoxy-D-xylulose [extracellular space] <-> 1-deoxy-D-xylulose [periplasm]. 1-deoxy-d-xyluose transport, no gene assigned.
- ATP [cytosol] + Fe2+ [extracellular space] + H2O [cytosol] -> ADP [cytosol] + Fe2+ [cytosol] + H+ [cytosol] + Phosphate [cytosol]. Iron (II) transport via ABC system, encoded by k79_138_10 or k79_138_11 or k79_138_12 or k79_138_9 or k79_32_1 or k79_92_20 or (k79_152_23 and k79_152_24) or (k79_32_1 and k79_32_2) or (k79_152_22 and k79_152_23 and k79_152_24) or (k79_152_22 and k79_152_23 and k79_152_25).
- ATP [cytosol] + Fe(III)dicitrate [extracellular space] + H2O [cytosol] -> ADP [cytosol] + 2 Citrate [cytosol] + Iron (Fe3+) [cytosol] + H+ [cytosol] + Phosphate [cytosol]. Iron transport from ferric-dicitrate via ABC system, encoded by k79_152_23 and k79_152_25.
- ATP [cytosol] + Iron (Fe3+) [extracellular space] + H2O [cytosol] -> ADP [cytosol] + Iron (Fe3+) [cytosol] + H+ [cytosol] + Phosphate [cytosol]. Iron (III) transport via ABC system (EC 3.6.3.30), encoded by k79_13_27 or k79_152_47 or k79_152_48 or k79_152_86 or k79_68_24 or (k79_13_27 and k79_152_48) or (k79_13_27 and k79_152_86) or (k79_152_22 and k79_152_23) or (k79_152_47 and k79_152_48) or (k79_152_47 and k79_152_86).
- ATP [cytosol] + 2 Citrate [extracellular space] + Iron (Fe3+) [extracellular space] + H2O [cytosol] -> ADP [cytosol] + 2 Citrate [cytosol] + Iron (Fe3+) [cytosol] + H+ [cytosol] + Phosphate [cytosol]. Iron  III  dicitrate transport via ABC system, encoded by k79_152_24 or (k79_152_23 and k79_152_24) or (k79_152_47 and k79_152_48).
- Formate [extracellular space] + H+ [extracellular space] -> Formate [cytosol] + H+ [cytosol]. Formate transport in via proton symport, encoded by k79_112_22.
- D-Fructose [extracellular space] + Phosphoenolpyruvate [cytosol] -> D-Fructose 1-phosphate [cytosol] + Pyruvate [cytosol]. D-fructose transport via PEP:Pyr PTS, encoded by k79_123_30 or k79_128_16 or k79_145_56 or (k79_145_55 and k79_145_57) or (k79_145_56 and k79_145_57) or (k79_87_8 and k79_87_9) or (k79_98_82 and k79_98_83) or (k79_128_16 and k79_87_8 and k79_87_9) or (k79_145_55 and k79_145_56 and k79_145_57) or (k79_145_56 and k79_87_8 and k79_87_9) or (k79_145_57 and k79_87_8 and k79_87_9) or (k79_145_55 and k79_145_56 and k79_145_57 and k79_87_8 and k79_87_9).
- Fumarate [extracellular space] + H+ [extracellular space] -> Fumarate [cytosol] + H+ [cytosol]. Fumarate reversible transport via symport, encoded by k79_92_44.
- D Galactarate [extracellular space] + H+ [extracellular space] -> D Galactarate [cytosol] + H+ [cytosol]. Galactarate transport in via proton symport, no gene assigned.
- D-Galactarate [extracellular space] <-> D-Galactarate [cytosol]. D-Galactarate transport (transport mechanism unknown - evidence from biolog data), no gene assigned.
- ATP [cytosol] + Galactomannan(n=4 repeat units mannose, alpha-1,4 man) [extracellular space] + H2O [cytosol] -> ADP [cytosol] + Galactomannan(n=4 repeat units mannose, alpha-1,4 man) [cytosol] + H+ [cytosol] + Phosphate [cytosol]. Galactomannan transport via ABC system, encoded by k79_155_35 and k79_17_47 and k79_64_21 and k79_64_23 and k79_98_11.
- ATP [cytosol] + Galactomannan(n=6 repeat units mannose, alpha-1,4 man) [extracellular space] + H2O [cytosol] -> ADP [cytosol] + Galactomannan(n=6 repeat units mannose, alpha-1,4 man) [cytosol] + H+ [cytosol] + Phosphate [cytosol]. Galactomannan transport via ABC system, encoded by k79_155_35 and k79_17_47 and k79_64_21 and k79_64_23 and k79_98_11.
- Galactitol [extracellular space] + Phosphoenolpyruvate [cytosol] -> Galactitol 1-phosphate [cytosol] + Pyruvate [cytosol]. Galactitol transport via PEP:Pyr PTS, encoded by k79_87_8 and k79_87_9.
- D-Galacturonate [extracellular space] + H+ [extracellular space] -> D-Galacturonate [cytosol] + H+ [cytosol]. D-galacturonate transport via proton symport, reversible, encoded by k79_63_33.
- ATP [cytosol] + D-Galactose [extracellular space] + H2O [cytosol] -> ADP [cytosol] + D-Galactose [cytosol] + H+ [cytosol] + Phosphate [cytosol]. D-galactose transport via ABC system (EC 3.6.3.17), encoded by k79_88_4 and k79_88_5.
- D-Galactose [extracellular space] + H+ [extracellular space] -> D-Galactose [cytosol] + H+ [cytosol]. D galactose transport in via proton symport, encoded by k79_88_53.
- D-Glucosamine [extracellular space] + Phosphoenolpyruvate [cytosol] -> D-Glucosamine 6-phosphate [cytosol] + Pyruvate [cytosol]. D-glucosamine transport via PEP:Pyr PTS, encoded by k79_152_113 or k79_88_38 or (k79_87_8 and k79_87_9) or (k79_87_11 and k79_87_8 and k79_87_9).
- ATP [cytosol] + Glucomannan (n=4 repeat units, glc beta-1,4 man) [extracellular space] + H2O [cytosol] -> ADP [cytosol] + Glucomannan (n=4 repeat units, glc beta-1,4 man) [cytosol] + H+ [cytosol] + Phosphate [cytosol]. Glucomannan transport via ABC system, encoded by k79_155_35 and k79_17_47 and k79_64_21 and k79_64_23 and k79_98_11.
- ATP [cytosol] + Glucomannan (n=6 repeat units, glc beta-1,4 man) [extracellular space] + H2O [cytosol] -> ADP [cytosol] + Glucomannan (n=6 repeat units, glc beta-1,4 man) [cytosol] + H+ [cytosol] + Phosphate [cytosol]. Glucomannan transport via ABC system, encoded by k79_155_35 and k79_17_47 and k79_64_21 and k79_64_23 and k79_98_11.
- D-Gluconate [extracellular space] + H+ [extracellular space] -> D-Gluconate [cytosol] + H+ [cytosol]. D-gluconate transport via proton symport, reversible, encoded by k79_5_56.
- D-Glucuronate [extracellular space] + H+ [extracellular space] -> D-Glucuronate [cytosol] + H+ [cytosol]. D-glucuronate transport via proton symport, reversible, encoded by k79_63_33.
- ATP [cytosol] + D-Glucose [extracellular space] + H2O [cytosol] -> ADP [cytosol] + D-Glucose [cytosol] + H+ [cytosol] + Phosphate [cytosol]. D-glucose transport via ABC system (EC 3.6.3.17), encoded by (k79_119_3 and k79_88_49) or (k79_71_45 and k79_88_48) or (k79_88_4 and k79_88_5) or (k79_119_3 and k79_88_47 and k79_88_48 and k79_88_49).
- D-Glucose [extracellular space] + Phosphoenolpyruvate [cytosol] -> D-Glucose 6-phosphate [cytosol] + Pyruvate [cytosol]. D-glucose transport via PEP:Pyr PTS, encoded by k79_152_113 or (k79_87_10 and k79_87_11) or (k79_87_8 and k79_87_9) or (k79_145_56 and k79_87_8 and k79_87_9) or (k79_145_57 and k79_87_8 and k79_87_9) or (k79_87_11 and k79_87_8 and k79_87_9) or (k79_43_75 and k79_87_11 and k79_87_8 and k79_87_9).
- ATP [cytosol] + L-Glutamine [extracellular space] + H2O [cytosol] -> ADP [cytosol] + L-Glutamine [cytosol] + H+ [cytosol] + Phosphate [cytosol]. L-glutamine transport via ABC system (EC 3.6.3.21), encoded by k79_119_6 or k79_132_31 or k79_135_10 or k79_33_36 or k79_5_9 or (k79_119_6 and k79_5_9) or (k79_135_10 and k79_5_9) or (k79_119_5 and k79_135_10 and k79_5_9) or (k79_156_23 and k79_156_24 and k79_156_25 and k79_156_26).
- ATP [cytosol] + Beta-1,3/1,4-glucan (Barley, n=6, Glc beta1->3,4 Glc) [extracellular space] + H2O [cytosol] -> ADP [cytosol] + Beta-1,3/1,4-glucan (Barley, n=6, Glc beta1->3,4 Glc) [cytosol] + H+ [cytosol] + Phosphate [cytosol]. Glucan transport via ATP transporter, no gene assigned.
- ATP [cytosol] + Beta-1,3/1,4-glucan (Barley, n=4, Glc beta1->3,4 Glc) [extracellular space] + H2O [cytosol] -> ADP [cytosol] + Beta-1,3/1,4-glucan (Barley, n=4, Glc beta1->3,4 Glc) [cytosol] + H+ [cytosol] + Phosphate [cytosol]. Glucan transport via ATP transporter, no gene assigned.
- ATP [cytosol] + L-Glutamate [extracellular space] + H2O [cytosol] -> ADP [cytosol] + L-Glutamate [cytosol] + H+ [cytosol] + Phosphate [cytosol]. L-glutamate transport via ABC system (EC 3.6.3.21), encoded by k79_119_6 or k79_132_31 or k79_135_10 or k79_5_9 or (k79_119_5 and k79_119_6) or (k79_119_6 and k79_5_9) or (k79_135_11 and k79_156_26 and k79_76_31).
- L-Glutamate [extracellular space] + H+ [extracellular space] -> L-Glutamate [cytosol] + H+ [cytosol]. L glutamate transport via proton symport  reversible, encoded by k79_146_61 or k79_92_44.
- L-Glutamate [extracellular space] + Sodium [extracellular space] -> L-Glutamate [cytosol] + Sodium [cytosol]. Na+/glutamate symport, encoded by k79_146_61 or k79_92_44.
- ATP [cytosol] + Glycine betaine [extracellular space] + H2O [cytosol] -> ADP [cytosol] + Glycine betaine [cytosol] + H+ [cytosol] + Phosphate [cytosol]. Glycine betaine transport via ABC system, encoded by k79_146_89 or k79_52_48 or k79_71_41 or k79_99_7 or (k79_13_25 and k79_71_41).
- ATP [cytosol] + Glycerol 3-phosphate [extracellular space] + H2O [cytosol] -> ADP [cytosol] + Glycerol 3-phosphate [cytosol] + H+ [cytosol] + Phosphate [cytosol]. Sn-Glycerol 3-phosphate transport via ABC system (EC 3.6.3.20), encoded by (k79_119_3 and k79_146_26 and k79_71_44) or (k79_146_25 and k79_146_26 and k79_155_84).
- ATP [cytosol] + Glycine [periplasm] + H2O [cytosol] -> ADP [cytosol] + Glycine [cytosol] + H+ [cytosol] + Phosphate [cytosol]. Glycine transport via ABC system, encoded by k79_52_35 or (k79_119_6 and k79_135_11).
- ATP [cytosol] + Reduced glutathione [extracellular space] + H2O [cytosol] -> ADP [cytosol] + Reduced glutathione [cytosol] + H+ [cytosol] + Phosphate [cytosol]. Glutathione transport, encoded by (k79_119_6 and k79_5_9) or (k79_135_10 and k79_5_9) or (k79_17_43 and k79_17_44) or (k79_17_43 and k79_64_22) or (k79_17_44 and k79_64_24) or (k79_17_43 and k79_17_44 and k79_17_45) or (k79_17_43 and k79_17_44 and k79_64_23) or (k79_17_43 and k79_17_45 and k79_64_22) or (k79_17_43 and k79_64_22 and k79_64_23).
- Hydrogen sulfide [cytosol] <-> Hydrogen sulfide [extracellular space]. H2s transport (diffusion), spontaneous (no gene).
- ATP [cytosol] + H2O [cytosol] + Bicarbonate [extracellular space] -> ADP [cytosol] + H+ [cytosol] + Bicarbonate [cytosol] + Phosphate [cytosol]. Bicarbonate transport via ABC, encoded by k79_71_41.
- ATP [cytosol] + H2O [cytosol] + Protoheme [extracellular space] -> ADP [cytosol] + H+ [cytosol] + Protoheme [cytosol] + Phosphate [cytosol]. Heme transport via ABC system (EC 3.6.3.41), encoded by k79_152_86 or (k79_152_23 and k79_152_24).
- ATP [cytosol] + H2O [cytosol] + Hexanesulfonate [extracellular space] -> ADP [cytosol] + H+ [cytosol] + Hexanesulfonate [cytosol] + Phosphate [cytosol]. Hexanesulfonate transport via ABC system, encoded by k79_99_7.
- Mercury charged 2 [extracellular space] <-> Mercury charged 2 [cytosol]. Mercury transport, encoded by k79_152_126.
- ATP [cytosol] + H2O [cytosol] + L-Histidine [extracellular space] -> ADP [cytosol] + H+ [cytosol] + L-Histidine [cytosol] + Phosphate [cytosol]. L-histidine transport via ABC system (EC 3.6.3.21), encoded by k79_119_6 or k79_132_31 or k79_135_10 or k79_5_9.
- 4-Amino-5-hydroxymethyl-2-methylpyrimidine [extracellular space] + ATP [cytosol] + H2O [cytosol] -> 4-Amino-5-hydroxymethyl-2-methylpyrimidine [cytosol] + ADP [cytosol] + H+ [cytosol] + Phosphate [cytosol]. Hydroxymethl pyrimidine phosphate ABC transport, encoded by k79_39_21 or (k79_39_20 and k79_39_21).
- H+ [extracellular space] + Hydroquinone [extracellular space] <-> H+ [cytosol] + Hydroquinone [cytosol]. Hydroquinone transport inout via proton symport, no gene assigned.
- Indole 3 acetaldehyde [cytosol] <-> Indole 3 acetaldehyde [extracellular space]. Indoleacetaldehyde transport  extracellular, no gene assigned.
- ATP [cytosol] + H2O [cytosol] + L-Isoleucine [extracellular space] -> ADP [cytosol] + H+ [cytosol] + L-Isoleucine [cytosol] + Phosphate [cytosol]. L-isoleucine transport via ABC system, encoded by k79_119_6 or k79_132_31 or k79_135_10 or k79_5_9 or (k79_56_26 and k79_61_20).
- H+ [extracellular space] + L-Isoleucine [extracellular space] -> H+ [cytosol] + L-Isoleucine [cytosol]. L isoleucine reversible transport via proton symport, encoded by k79_132_80.
- Myo-Inositol [extracellular space] <-> Myo-Inositol [cytosol]. Myo-Inositol transport (transport mechanism unknown - evidence from biolog data), no gene assigned.
- ATP [cytosol] + H2O [cytosol] + Myo-Inositol [extracellular space] -> ADP [cytosol] + H+ [cytosol] + Myo-Inositol [cytosol] + Phosphate [cytosol]. Inositol transport in via ABC transport, encoded by k79_155_85 and k79_71_43.
- H+ [extracellular space] + Inosine [extracellular space] -> H+ [cytosol] + Inosine [cytosol]. Inosine transport in via proton symport, encoded by k79_132_52.
- ATP [cytosol] + H2O [cytosol] + Lactose [extracellular space] -> ADP [cytosol] + H+ [cytosol] + Lactose [cytosol] + Phosphate [cytosol]. Lactose transport via ABC system (import), encoded by k79_155_34 or (k79_16_66 and k79_16_67) or (k79_71_45 and k79_88_48).
- L-Cysteate [extracellular space] + ATP [cytosol] + H2O [cytosol] -> L-Cysteate [cytosol] + ADP [cytosol] + H+ [cytosol] + Phosphate [cytosol]. Cysteate transport via ABC system, encoded by k79_99_7.